# Biosynthesis of secondary metabolites - Selaginella moellendorffii (part 4 of 6)
KEGG pathway smo01110
Organism: Selaginella moellendorffii (Eukaryotes > Plants > other Vascular plants > Ferns)
The steps and any description are KEGG's general ones. This genome's genes are matched to them by orthology.

Further reactions:
  p-Coumaroyl-CoA <=> p-Coumaroyl quinic acid. p-Coumaroyl-CoA + Quinate <=> CoA + p-Coumaroyl quinic acid (R07432, EC 2.3.1.133). Catalysed by shikimate O-hydroxycinnamoyltransferase: SELMODRAFT_104404, SELMODRAFT_104600, SELMODRAFT_135306, SELMODRAFT_402379, SELMODRAFT_402594, SELMODRAFT_405848, SELMODRAFT_406582, SELMODRAFT_408274, SELMODRAFT_409608, SELMODRAFT_411178, SELMODRAFT_414046, SELMODRAFT_418346, SELMODRAFT_419914, SELMODRAFT_423705, SELMODRAFT_431269, SELMODRAFT_431276, SELMODRAFT_431285, SELMODRAFT_446674, BAHDa2a-1, BAHDa2-2, BAHDa3-1, BAHDa3-2, BAHDa4-1, BAHDe7-1, BAHDe7-2, BAHDd3, BAHDa4-2, BAHDa1-1, BAHDa1-2, BAHDa5-2, BAHDa5-1, BAHDa6a-1, BAHDa6b-1, BAHDa6-2, BAHDa2b-1, BAHDc1-1, BAHDc1-2, BAHDc2-1, BAHDc2-2, BAHDd1-1, BAHDd1-2, BAHDd2-1, BAHDd2-2, BAHDb1-1, BAHDb2, BAHDb1-2, BAHDb2delta, BAHDb3-1, BAHDb3-2, BAHDb4, BAHDb5a-1, BAHDb5b-1, BAHDb5a-2, BAHDb5b-2, BAHDb5c, BAHDb6a-2, BAHDb6b, BAHDb7a-1, BAHDb7a-2, BAHDb7b-1, BAHDb7b-2, BAHDb7d, BAHDb7c, SELMODRAFT_450753, BAHDb6a-1, BAHDb8a, BAHDb8b, BAHDb9a, SELMODRAFT_89789.
  p-Coumaroyl quinic acid <=> Chlorogenate. p-Coumaroyl quinic acid + [Reduced NADPH---hemoprotein reductase] + Oxygen <=> Chlorogenate + [Oxidized NADPH---hemoprotein reductase] + H2O (R04342, EC 1.14.14.96). Catalysed by 5-O-(4-coumaroyl)-D-quinate 3'-monooxygenase: C3'H1-1, C3'H1-2.
  Caffeoyl-CoA <=> Chlorogenate. Caffeoyl-CoA + Quinate <=> CoA + Chlorogenate (R01945, EC 2.3.1.133). Catalysed by shikimate O-hydroxycinnamoyltransferase: SELMODRAFT_104404, SELMODRAFT_104600, SELMODRAFT_135306, SELMODRAFT_402379, SELMODRAFT_402594, SELMODRAFT_405848, SELMODRAFT_406582, SELMODRAFT_408274, SELMODRAFT_409608, SELMODRAFT_411178, SELMODRAFT_414046, SELMODRAFT_418346, SELMODRAFT_419914, SELMODRAFT_423705, SELMODRAFT_431269, SELMODRAFT_431276, SELMODRAFT_431285, SELMODRAFT_446674, BAHDa2a-1, BAHDa2-2, BAHDa3-1, BAHDa3-2, BAHDa4-1, BAHDe7-1, BAHDe7-2, BAHDd3, BAHDa4-2, BAHDa1-1, BAHDa1-2, BAHDa5-2, BAHDa5-1, BAHDa6a-1, BAHDa6b-1, BAHDa6-2, BAHDa2b-1, BAHDc1-1, BAHDc1-2, BAHDc2-1, BAHDc2-2, BAHDd1-1, BAHDd1-2, BAHDd2-1, BAHDd2-2, BAHDb1-1, BAHDb2, BAHDb1-2, BAHDb2delta, BAHDb3-1, BAHDb3-2, BAHDb4, BAHDb5a-1, BAHDb5b-1, BAHDb5a-2, BAHDb5b-2, BAHDb5c, BAHDb6a-2, BAHDb6b, BAHDb7a-1, BAHDb7a-2, BAHDb7b-1, BAHDb7b-2, BAHDb7d, BAHDb7c, SELMODRAFT_450753, BAHDb6a-1, BAHDb8a, BAHDb8b, BAHDb9a, SELMODRAFT_89789.
  Caffeoyl-CoA <=> Eriodictyol chalcone. Caffeoyl-CoA + 3 Malonyl-CoA <=> Eriodictyol chalcone + 4 CoA + 3 CO2 (R07988, EC 2.3.1.74). Catalysed by chalcone synthase: SELMODRAFT_230473, SELMODRAFT_230794, SELMODRAFT_233950, SELMODRAFT_270496, SELMODRAFT_271225, SELMODRAFT_403771.
  Very-long-chain acyl-CoA + Malonyl-CoA <=> Very-long-chain 3-oxoacyl-CoA. Very-long-chain acyl-CoA + Malonyl-CoA <=> Very-long-chain 3-oxoacyl-CoA + CO2 + CoA (R10825, EC 2.3.1.199). Catalysed by 3-ketoacyl-CoA synthase: SELMODRAFT_100466, SELMODRAFT_101692, SELMODRAFT_231244, SELMODRAFT_43379, SELMODRAFT_437285, SELMODRAFT_443640, SELMODRAFT_444233, SELMODRAFT_445704, SELMODRAFT_445717, SELMODRAFT_53281, SELMODRAFT_75021, SELMODRAFT_79947, SELMODRAFT_91671, SELMODRAFT_94459.
  Malonyl-CoA <=> Dodecanoyl-[acyl-carrier protein]. Malonyl-CoA + Acetyl-CoA <=> Dodecanoyl-[acyl-carrier protein] (R11671). Catalysed by 3-oxoacyl-[acyl-carrier protein] reductase: SELMODRAFT_179919, SELMODRAFT_228168, SELMODRAFT_230673, SELMODRAFT_271709; enoyl-[acyl-carrier protein] reductase I: SELMODRAFT_148643, SELMODRAFT_159210; [acyl-carrier-protein] S-malonyltransferase: SELMODRAFT_111943, SELMODRAFT_186432.
  4-Hydroxybenzoate + all-trans-Nonaprenyl diphosphate <=> 3-Nonaprenyl-4-hydroxybenzoate. all-trans-Nonaprenyl diphosphate + 4-Hydroxybenzoate <=> Diphosphate + 3-Nonaprenyl-4-hydroxybenzoate (R07273, EC 2.5.1.39). Catalysed by 4-hydroxybenzoate polyprenyltransferase: SELMODRAFT_24144, SELMODRAFT_24149.
  (9Z,12Z,15Z)-Octadecatrienoic acid <=> 9(S)-HPOT. (9Z,12Z,15Z)-Octadecatrienoic acid + Oxygen <=> 9(S)-HPOT (R07864, EC 1.13.11.12). Catalysed by lipoxygenase: LOX4, LOX5, LOX7, LOX8, SELMODRAFT_402721, LOX12, SELMODRAFT_408153, SELMODRAFT_437605, SELMODRAFT_439024, SELMODRAFT_441081, LOX3.
  9(S)-HPOT <=> 9,10-EOT. 9(S)-HPOT <=> 9,10-EOT + H2O (R07865, EC 4.2.1.92). Catalysed by hydroperoxide dehydratase: CYP74J1.
  (9Z,12Z,15Z)-Octadecatrienoic acid <=> 2(R)-HPOT. (9Z,12Z,15Z)-Octadecatrienoic acid + Oxygen <=> 2(R)-HPOT (R12775, EC 1.13.11.92). Catalysed by fatty acid alpha-dioxygenase: SELMODRAFT_229898.
  3-Hexenal <=> 3-Hexenol. 3-Hexenal + NADH + H+ <=> 3-Hexenol + NAD+ (R10783, EC 1.1.1.1). Catalysed by alcohol dehydrogenase class-P: SELMODRAFT_145705, SELMODRAFT_175237, SELMODRAFT_232628, SELMODRAFT_236309, SELMODRAFT_412432, SELMODRAFT_412976, SELMODRAFT_89583.
  3-Cyano-L-alanine <=> L-Aspartate. 3-Cyano-L-alanine + 2 H2O <=> L-Aspartate + Ammonia (R00486, EC 3.5.5.4). Catalysed by beta-cyano-L-alanine hydratase/nitrilase: NIT4-2 (SELMODRAFT_133005), NIT4-1 (SELMODRAFT_171766).
  L-Aspartate <=> Oxaloacetate. L-Aspartate + 2-Oxoglutarate <=> Oxaloacetate + L-Glutamate (R00355, EC 2.6.1.1). Catalysed by aspartate aminotransferase, chloroplastic: SELMODRAFT_173087, SELMODRAFT_236735; aspartate aminotransferase, cytoplasmic: SELMODRAFT_184818, SELMODRAFT_235954; aspartate aminotransferase, mitochondrial: SELMODRAFT_403682, SELMODRAFT_83150.
  Oxaloacetate <=> Phosphoenolpyruvate. ATP + Oxaloacetate <=> ADP + Phosphoenolpyruvate + CO2 (R00341, EC 4.1.1.49). Catalysed by phosphoenolpyruvate carboxykinase (ATP): SELMODRAFT_142633, SELMODRAFT_272074.
  Pyruvate <=> Phosphoenolpyruvate. ATP + Pyruvate <=> ADP + Phosphoenolpyruvate (R00200, EC 2.7.1.40). Catalysed by pyruvate kinase: SELMODRAFT_112650, SELMODRAFT_116243, SELMODRAFT_134716, SELMODRAFT_139314, SELMODRAFT_140876, SELMODRAFT_167228, SELMODRAFT_171246, SELMODRAFT_180610, SELMODRAFT_181628, SELMODRAFT_231516, SELMODRAFT_234345, SELMODRAFT_234443, SELMODRAFT_404685, SELMODRAFT_428921.
  Pyruvate <=> Acetyl-CoA. Pyruvate + CoA + NAD+ <=> Acetyl-CoA + CO2 + NADH + H+ (R00209, EC 1.2.1.104). Catalysed by pyruvate dehydrogenase E1 component subunit alpha: SELMODRAFT_149464, SELMODRAFT_227859, SELMODRAFT_404036, SELMODRAFT_404383, SELMODRAFT_426604, SELMODRAFT_96403, SELMODRAFT_97821; pyruvate dehydrogenase E1 component subunit beta: SELMODRAFT_111224, SELMODRAFT_153433, SELMODRAFT_230614, SELMODRAFT_268056, SELMODRAFT_419340, SELMODRAFT_424423, SELMODRAFT_424462, SELMODRAFT_446265; dihydrolipoyl dehydrogenase: SELMODRAFT_116004, SELMODRAFT_134914, SELMODRAFT_270051, SELMODRAFT_445122; pyruvate dehydrogenase E2 component (dihydrolipoyllysine-residue acetyltransferase): SELMODRAFT_105711, SELMODRAFT_121442, SELMODRAFT_227145, SELMODRAFT_228982, SELMODRAFT_77384, SELMODRAFT_94277, SELMODRAFT_99356.
  Caffeate <=> Caffeoyl-CoA. ATP + Caffeate + CoA <=> AMP + Diphosphate + Caffeoyl-CoA (R01943, EC 6.2.1.12). Catalysed by 4-coumarate--CoA ligase: SELMODRAFT_110329, SELMODRAFT_115483, SELMODRAFT_116209, SELMODRAFT_116986, SELMODRAFT_123905, SELMODRAFT_128539, SELMODRAFT_133629, SELMODRAFT_157069, SELMODRAFT_173133, SELMODRAFT_181279, SELMODRAFT_231716, SELMODRAFT_232017, SELMODRAFT_234540, SELMODRAFT_235993, SELMODRAFT_429785, SELMODRAFT_446445, 4CL1-1, 4CL1-2, 4CL2-1, 4CL2-2, SELMODRAFT_85691.
  Caffeate <=> Ferulate. S-Adenosyl-L-methionine + Caffeate <=> S-Adenosyl-L-homocysteine + Ferulate (R03366, EC 2.1.1.68). Catalysed by caffeic acid 3-O-methyltransferase / acetylserotonin O-methyltransferase / flavone 3'-O-methyltransferase: COMT1-1, COMT1-2.
  Ferulate <=> Feruloyl-CoA. ATP + Ferulate + CoA <=> AMP + Diphosphate + Feruloyl-CoA (R02194, EC 6.2.1.12). Catalysed by 4-coumarate--CoA ligase: SELMODRAFT_110329, SELMODRAFT_115483, SELMODRAFT_116209, SELMODRAFT_116986, SELMODRAFT_123905, SELMODRAFT_128539, SELMODRAFT_133629, SELMODRAFT_157069, SELMODRAFT_173133, SELMODRAFT_181279, SELMODRAFT_231716, SELMODRAFT_232017, SELMODRAFT_234540, SELMODRAFT_235993, SELMODRAFT_429785, SELMODRAFT_446445, 4CL1-1, 4CL1-2, 4CL2-1, 4CL2-2, SELMODRAFT_85691.
  5-Hydroxyferuloyl-CoA <=> 5-Hydroxyconiferaldehyde. 5-Hydroxyferuloyl-CoA + NADPH + H+ <=> 5-Hydroxyconiferaldehyde + CoA + NADP+ (R06569, EC 1.2.1.44). Catalysed by cinnamoyl-CoA reductase: SELMODRAFT_123171, SELMODRAFT_134883, SELMODRAFT_134989, SELMODRAFT_227659, SELMODRAFT_227661, SELMODRAFT_228517, SELMODRAFT_228519, SELMODRAFT_234633, CCR1-1, CCR1-2, SELMODRAFT_85242.
  5-Hydroxyconiferaldehyde <=> 5-Hydroxyconiferyl alcohol. 5-Hydroxyconiferaldehyde + NADPH + H+ <=> 5-Hydroxyconiferyl alcohol + NADP+ (R06570, EC 1.1.1.195). Catalysed by cinnamyl-alcohol dehydrogenase: SELMODRAFT_149351, SELMODRAFT_187673, SELMODRAFT_230239, CAD1-1.
  5-Hydroxyconiferyl alcohol <=> Sinapyl alcohol. 5-Hydroxyconiferyl alcohol + S-Adenosyl-L-methionine <=> Sinapyl alcohol + S-Adenosyl-L-homocysteine (R06577, EC 2.1.1.68). Catalysed by caffeic acid 3-O-methyltransferase / acetylserotonin O-methyltransferase / flavone 3'-O-methyltransferase: COMT1-1, COMT1-2.
  Sinapyl alcohol <=> Syringyl lignin (R03919, EC 1.11.1.7). Catalysed by peroxidase: SELMODRAFT_101253, SELMODRAFT_101258, SELMODRAFT_102433, SELMODRAFT_102685, SELMODRAFT_102882, SELMODRAFT_104905, SELMODRAFT_104946, SELMODRAFT_105029, SELMODRAFT_106106, SELMODRAFT_106421, SELMODRAFT_107369, SELMODRAFT_110943, SELMODRAFT_114366, SELMODRAFT_114931, SELMODRAFT_115011, SELMODRAFT_115017, SELMODRAFT_115216, SELMODRAFT_115533, SELMODRAFT_115982, SELMODRAFT_116945, SELMODRAFT_117818, SELMODRAFT_117910, SELMODRAFT_119731, SELMODRAFT_122015, SELMODRAFT_122100, SELMODRAFT_122262, SELMODRAFT_123452, SELMODRAFT_125363, SELMODRAFT_125521, SELMODRAFT_125631, SELMODRAFT_125747, SELMODRAFT_125791, SELMODRAFT_126670, SELMODRAFT_126833, SELMODRAFT_126863, SELMODRAFT_128463, SELMODRAFT_129813, SELMODRAFT_129957, SELMODRAFT_131487, SELMODRAFT_132762, SELMODRAFT_132865, SELMODRAFT_132875, SELMODRAFT_132915, SELMODRAFT_133931, SELMODRAFT_134234, SELMODRAFT_134739, SELMODRAFT_134943, SELMODRAFT_135010, SELMODRAFT_135052, SELMODRAFT_136759, SELMODRAFT_137067, SELMODRAFT_137572, SELMODRAFT_137617, SELMODRAFT_138552, SELMODRAFT_138810, SELMODRAFT_140930, SELMODRAFT_143155, SELMODRAFT_14540, SELMODRAFT_145932, SELMODRAFT_14687, SELMODRAFT_151081, SELMODRAFT_164271, SELMODRAFT_167284, SELMODRAFT_168621, SELMODRAFT_177154, SELMODRAFT_177321, SELMODRAFT_178409, SELMODRAFT_179387, SELMODRAFT_181167, SELMODRAFT_182303, SELMODRAFT_182951, SELMODRAFT_186097, SELMODRAFT_186230, SELMODRAFT_228326, SELMODRAFT_228898, SELMODRAFT_229828, SELMODRAFT_229953, SELMODRAFT_230146, SELMODRAFT_230472, SELMODRAFT_230656, SELMODRAFT_231472, SELMODRAFT_231652, SELMODRAFT_231875, SELMODRAFT_231953, SELMODRAFT_232269, SELMODRAFT_232270, SELMODRAFT_232359, SELMODRAFT_232491, SELMODRAFT_232728, SELMODRAFT_232763, SELMODRAFT_233271, SELMODRAFT_233332, SELMODRAFT_233807, SELMODRAFT_234418, SELMODRAFT_234501, SELMODRAFT_235209, SELMODRAFT_235371, SELMODRAFT_235372, SELMODRAFT_235541, SELMODRAFT_236097, SELMODRAFT_236348, SELMODRAFT_236645, SELMODRAFT_236655, SELMODRAFT_236822, SELMODRAFT_24753, SELMODRAFT_266691, SELMODRAFT_268057, SELMODRAFT_269699, SELMODRAFT_269862, SELMODRAFT_271350, SELMODRAFT_272010, SELMODRAFT_272212, SELMODRAFT_3562, SELMODRAFT_3741, SELMODRAFT_3754, SELMODRAFT_403410, SELMODRAFT_403769, SELMODRAFT_407109, SELMODRAFT_409154, SELMODRAFT_409361, SELMODRAFT_411941, SELMODRAFT_414521, SELMODRAFT_416327, SELMODRAFT_418626, SELMODRAFT_421222, SELMODRAFT_421525, SELMODRAFT_429447, SELMODRAFT_430498, SELMODRAFT_444510, SELMODRAFT_73829, SELMODRAFT_75799, SELMODRAFT_76459, SELMODRAFT_77259, SELMODRAFT_77662, SELMODRAFT_77725, SELMODRAFT_79034, SELMODRAFT_81737, SELMODRAFT_88102, SELMODRAFT_88307, SELMODRAFT_89861, SELMODRAFT_91394, SELMODRAFT_93449, SELMODRAFT_95196, SELMODRAFT_96952, SELMODRAFT_97201, SELMODRAFT_97331, SELMODRAFT_97355, SELMODRAFT_97402; peroxiredoxin 6: SELMODRAFT_148807, SELMODRAFT_164163, SELMODRAFT_181036, SELMODRAFT_439793.
  5-Hydroxyferuloyl-CoA <=> Sinapoyl-CoA. 5-Hydroxyferuloyl-CoA + S-Adenosyl-L-methionine <=> Sinapoyl-CoA + S-Adenosyl-L-homocysteine (R06578, EC 2.1.1.104). Catalysed by caffeoyl-CoA O-methyltransferase: CCoAMT2-2, CCoAMT1-2, CCoAMT2-1, CCoAMT1-1, CCoAMT3-1.
  5-Hydroxyferulic acid <=> Sinapate. S-Adenosyl-L-methionine + 5-Hydroxyferulic acid <=> S-Adenosyl-L-homocysteine + Sinapate (R02379, EC 2.1.1.68). Catalysed by caffeic acid 3-O-methyltransferase / acetylserotonin O-methyltransferase / flavone 3'-O-methyltransferase: COMT1-1, COMT1-2.
  Sinapate <=> Sinapoyl-CoA. ATP + Sinapate + CoA <=> AMP + Diphosphate + Sinapoyl-CoA (R02221, EC 6.2.1.12). Catalysed by 4-coumarate--CoA ligase: SELMODRAFT_110329, SELMODRAFT_115483, SELMODRAFT_116209, SELMODRAFT_116986, SELMODRAFT_123905, SELMODRAFT_128539, SELMODRAFT_133629, SELMODRAFT_157069, SELMODRAFT_173133, SELMODRAFT_181279, SELMODRAFT_231716, SELMODRAFT_232017, SELMODRAFT_234540, SELMODRAFT_235993, SELMODRAFT_429785, SELMODRAFT_446445, 4CL1-1, 4CL1-2, 4CL2-1, 4CL2-2, SELMODRAFT_85691.
  5-Hydroxyferulic acid <=> 5-Hydroxyferuloyl-CoA. 5-Hydroxyferulic acid + CoA + ATP <=> 5-Hydroxyferuloyl-CoA + AMP + Diphosphate (R06583, EC 6.2.1.12). Catalysed by 4-coumarate--CoA ligase: SELMODRAFT_110329, SELMODRAFT_115483, SELMODRAFT_116209, SELMODRAFT_116986, SELMODRAFT_123905, SELMODRAFT_128539, SELMODRAFT_133629, SELMODRAFT_157069, SELMODRAFT_173133, SELMODRAFT_181279, SELMODRAFT_231716, SELMODRAFT_232017, SELMODRAFT_234540, SELMODRAFT_235993, SELMODRAFT_429785, SELMODRAFT_446445, 4CL1-1, 4CL1-2, 4CL2-1, 4CL2-2, SELMODRAFT_85691.
  L-Tyrosine <=> 3,4-Dihydroxy-L-phenylalanine. Oxygen + 2 L-Tyrosine <=> 2 3,4-Dihydroxy-L-phenylalanine (R00031, EC 1.10.3.1). Catalysed by polyphenol oxidase: SELMODRAFT_101213, SELMODRAFT_116300, SELMODRAFT_11755, SELMODRAFT_132508, SELMODRAFT_164684, SELMODRAFT_170754, SELMODRAFT_175858, SELMODRAFT_175861, SELMODRAFT_178277, SELMODRAFT_178281, SELMODRAFT_185154, SELMODRAFT_230787, SELMODRAFT_429255, SELMODRAFT_94153.
  3,4-Dihydroxy-L-phenylalanine <=> Dopamine. 3,4-Dihydroxy-L-phenylalanine <=> Dopamine + CO2 (R02080, EC 4.1.1.28). Catalysed by aromatic-L-amino-acid/L-tryptophan decarboxylase: TYDC5-2, TYDC5-1.
  Dopamine <=> 3,4-Dihydroxyphenylacetaldehyde. Dopamine + H2O + Oxygen <=> 3,4-Dihydroxyphenylacetaldehyde + Ammonia + Hydrogen peroxide (R04300, EC 1.4.3.21). Catalysed by primary-amine oxidase: SELMODRAFT_121227, SELMODRAFT_123165, SELMODRAFT_153358, SELMODRAFT_443642.
  L-Tyrosine <=> 3-(4-Hydroxyphenyl)pyruvate. L-Tyrosine + 2-Oxoglutarate <=> 3-(4-Hydroxyphenyl)pyruvate + L-Glutamate (R00734, EC 2.6.1.1, 2.6.1.9). Catalysed by aspartate aminotransferase, chloroplastic: SELMODRAFT_173087, SELMODRAFT_236735; histidinol-phosphate aminotransferase: EMB2196-2, EMB2196-1; aspartate aminotransferase, cytoplasmic: SELMODRAFT_184818, SELMODRAFT_235954; aspartate aminotransferase, mitochondrial: SELMODRAFT_403682, SELMODRAFT_83150; bifunctional aspartate aminotransferase and glutamate/aspartate-prephenate aminotransferase: SELMODRAFT_143343, SELMODRAFT_234146.
  L-Tyrosine <=> Tyramine. L-Tyrosine <=> Tyramine + CO2 (R00736, EC 4.1.1.28). Catalysed by aromatic-L-amino-acid/L-tryptophan decarboxylase: TYDC5-2, TYDC5-1.
  Caffeic aldehyde <=> Caffeoyl-CoA. Caffeic aldehyde + CoA + NADP+ <=> Caffeoyl-CoA + NADPH + H+ (R01941, EC 1.2.1.44). Catalysed by cinnamoyl-CoA reductase: SELMODRAFT_123171, SELMODRAFT_134883, SELMODRAFT_134989, SELMODRAFT_227659, SELMODRAFT_227661, SELMODRAFT_228517, SELMODRAFT_228519, SELMODRAFT_234633, CCR1-1, CCR1-2, SELMODRAFT_85242.
  Caffeic aldehyde <=> Caffeyl alcohol. Caffeic aldehyde + NADPH + H+ <=> Caffeyl alcohol + NADP+ (R06571, EC 1.1.1.195). Catalysed by cinnamyl-alcohol dehydrogenase: SELMODRAFT_149351, SELMODRAFT_187673, SELMODRAFT_230239, CAD1-1.
  Caffeyl alcohol <=> Coniferyl alcohol. Caffeyl alcohol + S-Adenosyl-L-methionine <=> Coniferyl alcohol + S-Adenosyl-L-homocysteine (R06575, EC 2.1.1.68). Catalysed by caffeic acid 3-O-methyltransferase / acetylserotonin O-methyltransferase / flavone 3'-O-methyltransferase: COMT1-1, COMT1-2.
  Coniferyl alcohol <=> Guaiacyl lignin (R02596, EC 1.11.1.7). Catalysed by peroxidase: SELMODRAFT_101253, SELMODRAFT_101258, SELMODRAFT_102433, SELMODRAFT_102685, SELMODRAFT_102882, SELMODRAFT_104905, SELMODRAFT_104946, SELMODRAFT_105029, SELMODRAFT_106106, SELMODRAFT_106421, SELMODRAFT_107369, SELMODRAFT_110943, SELMODRAFT_114366, SELMODRAFT_114931, SELMODRAFT_115011, SELMODRAFT_115017, SELMODRAFT_115216, SELMODRAFT_115533, SELMODRAFT_115982, SELMODRAFT_116945, SELMODRAFT_117818, SELMODRAFT_117910, SELMODRAFT_119731, SELMODRAFT_122015, SELMODRAFT_122100, SELMODRAFT_122262, SELMODRAFT_123452, SELMODRAFT_125363, SELMODRAFT_125521, SELMODRAFT_125631, SELMODRAFT_125747, SELMODRAFT_125791, SELMODRAFT_126670, SELMODRAFT_126833, SELMODRAFT_126863, SELMODRAFT_128463, SELMODRAFT_129813, SELMODRAFT_129957, SELMODRAFT_131487, SELMODRAFT_132762, SELMODRAFT_132865, SELMODRAFT_132875, SELMODRAFT_132915, SELMODRAFT_133931, SELMODRAFT_134234, SELMODRAFT_134739, SELMODRAFT_134943, SELMODRAFT_135010, SELMODRAFT_135052, SELMODRAFT_136759, SELMODRAFT_137067, SELMODRAFT_137572, SELMODRAFT_137617, SELMODRAFT_138552, SELMODRAFT_138810, SELMODRAFT_140930, SELMODRAFT_143155, SELMODRAFT_14540, SELMODRAFT_145932, SELMODRAFT_14687, SELMODRAFT_151081, SELMODRAFT_164271, SELMODRAFT_167284, SELMODRAFT_168621, SELMODRAFT_177154, SELMODRAFT_177321, SELMODRAFT_178409, SELMODRAFT_179387, SELMODRAFT_181167, SELMODRAFT_182303, SELMODRAFT_182951, SELMODRAFT_186097, SELMODRAFT_186230, SELMODRAFT_228326, SELMODRAFT_228898, SELMODRAFT_229828, SELMODRAFT_229953, SELMODRAFT_230146, SELMODRAFT_230472, SELMODRAFT_230656, SELMODRAFT_231472, SELMODRAFT_231652, SELMODRAFT_231875, SELMODRAFT_231953, SELMODRAFT_232269, SELMODRAFT_232270, SELMODRAFT_232359, SELMODRAFT_232491, SELMODRAFT_232728, SELMODRAFT_232763, SELMODRAFT_233271, SELMODRAFT_233332, SELMODRAFT_233807, SELMODRAFT_234418, SELMODRAFT_234501, SELMODRAFT_235209, SELMODRAFT_235371, SELMODRAFT_235372, SELMODRAFT_235541, SELMODRAFT_236097, SELMODRAFT_236348, SELMODRAFT_236645, SELMODRAFT_236655, SELMODRAFT_236822, SELMODRAFT_24753, SELMODRAFT_266691, SELMODRAFT_268057, SELMODRAFT_269699, SELMODRAFT_269862, SELMODRAFT_271350, SELMODRAFT_272010, SELMODRAFT_272212, SELMODRAFT_3562, SELMODRAFT_3741, SELMODRAFT_3754, SELMODRAFT_403410, SELMODRAFT_403769, SELMODRAFT_407109, SELMODRAFT_409154, SELMODRAFT_409361, SELMODRAFT_411941, SELMODRAFT_414521, SELMODRAFT_416327, SELMODRAFT_418626, SELMODRAFT_421222, SELMODRAFT_421525, SELMODRAFT_429447, SELMODRAFT_430498, SELMODRAFT_444510, SELMODRAFT_73829, SELMODRAFT_75799, SELMODRAFT_76459, SELMODRAFT_77259, SELMODRAFT_77662, SELMODRAFT_77725, SELMODRAFT_79034, SELMODRAFT_81737, SELMODRAFT_88102, SELMODRAFT_88307, SELMODRAFT_89861, SELMODRAFT_91394, SELMODRAFT_93449, SELMODRAFT_95196, SELMODRAFT_96952, SELMODRAFT_97201, SELMODRAFT_97331, SELMODRAFT_97355, SELMODRAFT_97402; peroxiredoxin 6: SELMODRAFT_148807, SELMODRAFT_164163, SELMODRAFT_181036, SELMODRAFT_439793.
  Caffeic aldehyde <=> Coniferyl aldehyde. Caffeic aldehyde + S-Adenosyl-L-methionine <=> Coniferyl aldehyde + S-Adenosyl-L-homocysteine (R06574, EC 2.1.1.68). Catalysed by caffeic acid 3-O-methyltransferase / acetylserotonin O-methyltransferase / flavone 3'-O-methyltransferase: COMT1-1, COMT1-2.
  Coniferyl aldehyde <=> Ferulate. Coniferyl aldehyde + H2O + NAD+ <=> Ferulate + NADH + H+ (R05700, EC 1.2.1.68). Catalysed by coniferyl-aldehyde dehydrogenase: SELMODRAFT_235150.
  Coniferyl aldehyde <=> Ferulate. Coniferyl aldehyde + H2O + NADP+ <=> Ferulate + NADPH + H+ (R05701, EC 1.2.1.68). Catalysed by coniferyl-aldehyde dehydrogenase: SELMODRAFT_235150.
  4-Coumaryl alcohol <=> p-Hydroxyphenyl lignin (R04007, EC 1.11.1.7). Catalysed by peroxidase: SELMODRAFT_101253, SELMODRAFT_101258, SELMODRAFT_102433, SELMODRAFT_102685, SELMODRAFT_102882, SELMODRAFT_104905, SELMODRAFT_104946, SELMODRAFT_105029, SELMODRAFT_106106, SELMODRAFT_106421, SELMODRAFT_107369, SELMODRAFT_110943, SELMODRAFT_114366, SELMODRAFT_114931, SELMODRAFT_115011, SELMODRAFT_115017, SELMODRAFT_115216, SELMODRAFT_115533, SELMODRAFT_115982, SELMODRAFT_116945, SELMODRAFT_117818, SELMODRAFT_117910, SELMODRAFT_119731, SELMODRAFT_122015, SELMODRAFT_122100, SELMODRAFT_122262, SELMODRAFT_123452, SELMODRAFT_125363, SELMODRAFT_125521, SELMODRAFT_125631, SELMODRAFT_125747, SELMODRAFT_125791, SELMODRAFT_126670, SELMODRAFT_126833, SELMODRAFT_126863, SELMODRAFT_128463, SELMODRAFT_129813, SELMODRAFT_129957, SELMODRAFT_131487, SELMODRAFT_132762, SELMODRAFT_132865, SELMODRAFT_132875, SELMODRAFT_132915, SELMODRAFT_133931, SELMODRAFT_134234, SELMODRAFT_134739, SELMODRAFT_134943, SELMODRAFT_135010, SELMODRAFT_135052, SELMODRAFT_136759, SELMODRAFT_137067, SELMODRAFT_137572, SELMODRAFT_137617, SELMODRAFT_138552, SELMODRAFT_138810, SELMODRAFT_140930, SELMODRAFT_143155, SELMODRAFT_14540, SELMODRAFT_145932, SELMODRAFT_14687, SELMODRAFT_151081, SELMODRAFT_164271, SELMODRAFT_167284, SELMODRAFT_168621, SELMODRAFT_177154, SELMODRAFT_177321, SELMODRAFT_178409, SELMODRAFT_179387, SELMODRAFT_181167, SELMODRAFT_182303, SELMODRAFT_182951, SELMODRAFT_186097, SELMODRAFT_186230, SELMODRAFT_228326, SELMODRAFT_228898, SELMODRAFT_229828, SELMODRAFT_229953, SELMODRAFT_230146, SELMODRAFT_230472, SELMODRAFT_230656, SELMODRAFT_231472, SELMODRAFT_231652, SELMODRAFT_231875, SELMODRAFT_231953, SELMODRAFT_232269, SELMODRAFT_232270, SELMODRAFT_232359, SELMODRAFT_232491, SELMODRAFT_232728, SELMODRAFT_232763, SELMODRAFT_233271, SELMODRAFT_233332, SELMODRAFT_233807, SELMODRAFT_234418, SELMODRAFT_234501, SELMODRAFT_235209, SELMODRAFT_235371, SELMODRAFT_235372, SELMODRAFT_235541, SELMODRAFT_236097, SELMODRAFT_236348, SELMODRAFT_236645, SELMODRAFT_236655, SELMODRAFT_236822, SELMODRAFT_24753, SELMODRAFT_266691, SELMODRAFT_268057, SELMODRAFT_269699, SELMODRAFT_269862, SELMODRAFT_271350, SELMODRAFT_272010, SELMODRAFT_272212, SELMODRAFT_3562, SELMODRAFT_3741, SELMODRAFT_3754, SELMODRAFT_403410, SELMODRAFT_403769, SELMODRAFT_407109, SELMODRAFT_409154, SELMODRAFT_409361, SELMODRAFT_411941, SELMODRAFT_414521, SELMODRAFT_416327, SELMODRAFT_418626, SELMODRAFT_421222, SELMODRAFT_421525, SELMODRAFT_429447, SELMODRAFT_430498, SELMODRAFT_444510, SELMODRAFT_73829, SELMODRAFT_75799, SELMODRAFT_76459, SELMODRAFT_77259, SELMODRAFT_77662, SELMODRAFT_77725, SELMODRAFT_79034, SELMODRAFT_81737, SELMODRAFT_88102, SELMODRAFT_88307, SELMODRAFT_89861, SELMODRAFT_91394, SELMODRAFT_93449, SELMODRAFT_95196, SELMODRAFT_96952, SELMODRAFT_97201, SELMODRAFT_97331, SELMODRAFT_97355, SELMODRAFT_97402; peroxiredoxin 6: SELMODRAFT_148807, SELMODRAFT_164163, SELMODRAFT_181036, SELMODRAFT_439793.
  5-O-Caffeoylshikimic acid <=> Caffeate. 5-O-Caffeoylshikimic acid + H2O <=> Caffeate + Shikimate (R10701, EC 3.1.1.-). Catalysed by caffeoylshikimate esterase: SELMODRAFT_113971, SELMODRAFT_155184, SELMODRAFT_444550, SELMODRAFT_85161.
  Sinapoyl aldehyde <=> Sinapoyl-CoA. Sinapoyl aldehyde + CoA + NADP+ <=> Sinapoyl-CoA + NADPH + H+ (R02220, EC 1.2.1.44). Catalysed by cinnamoyl-CoA reductase: SELMODRAFT_123171, SELMODRAFT_134883, SELMODRAFT_134989, SELMODRAFT_227659, SELMODRAFT_227661, SELMODRAFT_228517, SELMODRAFT_228519, SELMODRAFT_234633, CCR1-1, CCR1-2, SELMODRAFT_85242.
  Sinapoyl aldehyde <=> Sinapate. Sinapoyl aldehyde + NAD+ + H2O <=> Sinapate + NADH + H+ (R07441, EC 1.2.1.68). Catalysed by coniferyl-aldehyde dehydrogenase: SELMODRAFT_235150.
  Sinapoyl aldehyde <=> Sinapate. Sinapoyl aldehyde + NADP+ + H2O <=> Sinapate + NADPH + H+ (R07442, EC 1.2.1.68). Catalysed by coniferyl-aldehyde dehydrogenase: SELMODRAFT_235150.
  Geranylgeranyl diphosphate <=> Phytyl diphosphate. Geranylgeranyl diphosphate + 3 H+ + 3 NADPH <=> Phytyl diphosphate + 3 NADP+ (R02063, EC 1.3.1.83). Catalysed by geranylgeranyl diphosphate/geranylgeranyl-bacteriochlorophyllide a reductase: SELMODRAFT_150713, SELMODRAFT_271030.
  Geranylgeranyl diphosphate <=> Copalyl diphosphate (R06298, EC 5.5.1.12). Catalysed by miltiradiene synthase / copalyl diphosphate synthase: SELMODRAFT_450918.
  Copalyl diphosphate <=> Miltiradiene. Copalyl diphosphate <=> Miltiradiene + Diphosphate (R10585, EC 4.2.3.131). Catalysed by miltiradiene synthase / copalyl diphosphate synthase: SELMODRAFT_450918.
  Geranylgeranyl diphosphate <=> all-trans-Nonaprenyl diphosphate. Geranylgeranyl diphosphate + 5 Isopentenyl diphosphate <=> all-trans-Nonaprenyl diphosphate + 5 Diphosphate (R09251, EC 2.5.1.85). Catalysed by all-trans-nonaprenyl-diphosphate synthase: SELMODRAFT_177791, SELMODRAFT_446259.
  Geranylgeranyl diphosphate <=> (13E)-Labda-7,13-dien-15-ol. Geranylgeranyl diphosphate + H2O <=> (13E)-Labda-7,13-dien-15-ol + Diphosphate (R09874, EC 3.1.7.10). Catalysed by (13E)-labda-7,13-dien-15-ol synthase: SELMODRAFT_112927, SELMODRAFT_120716.
  ent-7alpha-Hydroxykaur-16-en-19-oic acid <=> 6beta,7beta-Dihydroxykaurenoic acid. ent-7alpha-Hydroxykaur-16-en-19-oic acid + [Reduced NADPH---hemoprotein reductase] + Oxygen <=> 6beta,7beta-Dihydroxykaurenoic acid + [Oxidized NADPH---hemoprotein reductase] + H2O (R06296, EC 1.14.14.107). Catalysed by ent-kaurenoic acid monooxygenase: CYP88E1, SELMODRAFT_115926, CYP88E2, SELMODRAFT_1840, CYP88F1.
  all-trans-Neurosporene <=> beta-Zeacarotene (R04801, EC 5.5.1.19). Catalysed by lycopene beta-cyclase: SELMODRAFT_147622, SELMODRAFT_266613.
  Dimethylallyl diphosphate <=> tRNA containing 6-isopentenyladenosine. Dimethylallyl diphosphate + tRNA adenine <=> Diphosphate + tRNA containing 6-isopentenyladenosine (R01122, EC 2.5.1.75). Catalysed by tRNA dimethylallyltransferase: SELMODRAFT_410898, SELMODRAFT_424359.
  Dihydrozeatin <=> Dihydrozeatin-O-glucoside. Dihydrozeatin + UDP-glucose <=> Dihydrozeatin-O-glucoside + UDP (R08076, EC 2.4.1.-). Catalysed by UDP-glucosyltransferase 85A: SELMODRAFT_96028.
  N6-(Delta2-Isopentenyl)-adenine <=> Adenine. N6-(Delta2-Isopentenyl)-adenine + H2O + Acceptor <=> Adenine + 3-Methyl-2-butenal + Reduced acceptor (R05708, EC 1.5.99.12). Catalysed by cytokinin dehydrogenase: CKX2-2 (SELMODRAFT_106833), CKX1-2 (SELMODRAFT_127173), CKX2-1 (SELMODRAFT_174721), CKX1-1 (SELMODRAFT_98722).
  Dimethylallyl diphosphate <=> 1-Hydroxy-2-methyl-2-butenyl 4-diphosphate. Dimethylallyl diphosphate + 2 Oxidized ferredoxin + H2O <=> 1-Hydroxy-2-methyl-2-butenyl 4-diphosphate + 2 Reduced ferredoxin + 2 H+ (R08210, EC 1.17.7.4). Catalysed by 4-hydroxy-3-methylbut-2-en-1-yl diphosphate reductase: SELMODRAFT_163924, SELMODRAFT_270627, SELMODRAFT_408398.
  Menaquinone <=> Menaquinol. Menaquinone + H+ + NADH <=> Menaquinol + NAD+ (R02964, EC 1.6.5.2). Catalysed by NAD(P)H dehydrogenase (quinone): SELMODRAFT_151339, SELMODRAFT_229897, SELMODRAFT_231000, SELMODRAFT_232063.
  Phylloquinol <=> Phylloquinone. Phylloquinone + NADH + H+ <=> Phylloquinol + NAD+ (R03816, EC 1.6.5.2). Catalysed by NAD(P)H dehydrogenase (quinone): SELMODRAFT_151339, SELMODRAFT_229897, SELMODRAFT_231000, SELMODRAFT_232063.
  L-Glutamate <=> 2-Oxoglutarate. 2 L-Glutamate + NAD+ <=> L-Glutamine + 2-Oxoglutarate + NADH + H+ (R00093, EC 1.4.1.14). Catalysed by glutamate synthase (NADH): SELMODRAFT_446658.
  2-Oxoglutarate <=> Succinyl-CoA. 2-Oxoglutarate + CoA + NAD+ <=> Succinyl-CoA + CO2 + NADH + H+ (R08549, EC 1.2.1.105). Catalysed by 2-oxoglutarate dehydrogenase E1 component: SELMODRAFT_152569, SELMODRAFT_83943, SELMODRAFT_93779, SELMODRAFT_95372; dihydrolipoyl dehydrogenase: SELMODRAFT_116004, SELMODRAFT_134914, SELMODRAFT_270051, SELMODRAFT_445122; 2-oxoglutarate dehydrogenase E2 component (dihydrolipoamide succinyltransferase): SELMODRAFT_163943, SELMODRAFT_227707.
  L-Glutamate <=> L-Glutamyl 5-phosphate. ATP + L-Glutamate <=> ADP + L-Glutamyl 5-phosphate (R00239, EC 2.7.2.11). Catalysed by delta-1-pyrroline-5-carboxylate synthetase: SELMODRAFT_410685, SELMODRAFT_444883.
  L-Glutamate <=> N-Acetyl-L-glutamate. Acetyl-CoA + L-Glutamate <=> CoA + N-Acetyl-L-glutamate (R00259, EC 2.3.1.1). Catalysed by glutamate N-acetyltransferase / amino-acid N-acetyltransferase: SELMODRAFT_107948, SELMODRAFT_86372; amino-acid N-acetyltransferase: SELMODRAFT_125041, SELMODRAFT_175390, SELMODRAFT_235633, SELMODRAFT_449362, SELMODRAFT_89918.
  N-Acetyl-L-glutamate <=> N-Acetyl-L-glutamate 5-phosphate. ATP + N-Acetyl-L-glutamate <=> ADP + N-Acetyl-L-glutamate 5-phosphate (R02649, EC 2.7.2.8). Catalysed by acetylglutamate kinase: SELMODRAFT_77370, SELMODRAFT_83206.
  Uroporphyrinogen I <=> Coproporphyrinogen I. Uroporphyrinogen I <=> Coproporphyrinogen I + 4 CO2 (R04972, EC 4.1.1.37). Catalysed by uroporphyrinogen decarboxylase: SELMODRAFT_231982, SELMODRAFT_235444, SELMODRAFT_408952, SELMODRAFT_438672.
  Coproporphyrinogen III <=> Coproporphyrin III. Coproporphyrinogen III + 3 Oxygen <=> Coproporphyrin III + 3 Hydrogen peroxide (R04178, EC 1.3.3.15). Catalysed by protoporphyrinogen/coproporphyrinogen III oxidase: SELMODRAFT_103055, SELMODRAFT_229034, SELMODRAFT_271323, SELMODRAFT_82264.
  Protoporphyrin <=> Magnesium protoporphyrin. ATP + Protoporphyrin + Magnesium cation + H2O <=> ADP + Orthophosphate + Magnesium protoporphyrin + 2 H+ (R03877, EC 6.6.1.1). Catalysed by magnesium chelatase subunit H: CHLH-1 (SELMODRAFT_144086), CHLH-2 (SELMODRAFT_233092); magnesium chelatase subunit D: SELMODRAFT_174616, SELMODRAFT_176264, SELMODRAFT_444832; magnesium chelatase subunit I: SELMODRAFT_230423, SELMODRAFT_235795.
  Magnesium protoporphyrin <=> Magnesium protoporphyrin monomethyl ester. S-Adenosyl-L-methionine + Magnesium protoporphyrin <=> S-Adenosyl-L-homocysteine + Magnesium protoporphyrin monomethyl ester (R04237, EC 2.1.1.11). Catalysed by magnesium-protoporphyrin O-methyltransferase: SELMODRAFT_108922, SELMODRAFT_93906.
  Magnesium protoporphyrin monomethyl ester <=> 13(1)-Hydroxy-magnesium-protoporphyrin IX 13-monomethyl ester. Magnesium protoporphyrin monomethyl ester + NADPH + H+ + Oxygen <=> 13(1)-Hydroxy-magnesium-protoporphyrin IX 13-monomethyl ester + NADP+ + H2O (R06265, EC 1.14.13.81). Catalysed by magnesium-protoporphyrin IX monomethyl ester (oxidative) cyclase: SELMODRAFT_267431, SELMODRAFT_89989.
  13(1)-Hydroxy-magnesium-protoporphyrin IX 13-monomethyl ester <=> 13(1)-Oxo-magnesium-protoporphyrin IX 13-monomethyl ester. 13(1)-Hydroxy-magnesium-protoporphyrin IX 13-monomethyl ester + NADPH + H+ + Oxygen <=> 13(1)-Oxo-magnesium-protoporphyrin IX 13-monomethyl ester + NADP+ + 2 H2O (R06266, EC 1.14.13.81). Catalysed by magnesium-protoporphyrin IX monomethyl ester (oxidative) cyclase: SELMODRAFT_267431, SELMODRAFT_89989.
  13(1)-Oxo-magnesium-protoporphyrin IX 13-monomethyl ester <=> Divinylprotochlorophyllide. 13(1)-Oxo-magnesium-protoporphyrin IX 13-monomethyl ester + NADPH + H+ + Oxygen <=> Divinylprotochlorophyllide + NADP+ + 2 H2O (R06267, EC 1.14.13.81). Catalysed by magnesium-protoporphyrin IX monomethyl ester (oxidative) cyclase: SELMODRAFT_267431, SELMODRAFT_89989.
  Heme <=> Heme O. Heme + H2O + trans,trans-Farnesyl diphosphate <=> Heme O + Diphosphate (R07411, EC 2.5.1.141). Catalysed by heme o synthase: SELMODRAFT_76844, SELMODRAFT_83494.
  Heme O <=> Heme A. Heme O + H2O + 2 Acceptor <=> Heme A + 2 Reduced acceptor (R07412, EC 1.17.99.9). Catalysed by heme a synthase: SELMODRAFT_182465, SELMODRAFT_83687.
